Transport, Inner Membrane in an organism or community that the file does not name (part 1 of 2)
Subsystem of SRR9275060.asm1 (Gibbons-Lab/2021_microbiome_course_data), a genome-scale metabolic model of an organism or community that the file does not name. It holds 191 reactions and 72 genes.
The model file names no subsystems; reactions are grouped by the subsystem or pathway that their identifiers have in BiGG, VMH, KEGG or MetaCyc, so a group may be only a fragment of its pathway.

1. 1,2 diacylglycerol transport via flipping (periplasm to cytoplasm, n-C12:0) (12DGR120tipp)
   1,2-Diacyl-sn-glycerol (didodecanoyl, n-C12:0) [periplasm] → 1,2-Diacyl-sn-glycerol (didodecanoyl, n-C12:0) [cytosol]

2. 1,2 diacylglycerol transport via flipping (periplasm to cytoplasm, n-C14:0) (12DGR140tipp)
   1,2-Diacyl-sn-glycerol (ditetradecanoyl, n-C14:0) [periplasm] → 1,2-Diacyl-sn-glycerol (ditetradecanoyl, n-C14:0) [cytosol]

3. 1,2 diacylglycerol transport via flipping (periplasm to cytoplasm, n-C14:1) (12DGR141tipp)
   1,2-Diacyl-sn-glycerol (ditetradec-7-enoyl, n-C14:1) [periplasm] → 1,2-Diacyl-sn-glycerol (ditetradec-7-enoyl, n-C14:1) [cytosol]

4. 1,2 diacylglycerol transport via flipping (periplasm to cytoplasm, n-C16:0) (12DGR160tipp)
   1,2-Diacyl-sn-glycerol (dihexadecanoyl, n-C16:0) [periplasm] → 1,2-Diacyl-sn-glycerol (dihexadecanoyl, n-C16:0) [cytosol]

5. 1,2 diacylglycerol transport via flipping (periplasm to cytoplasm, n-C16:1) (12DGR161tipp)
   1,2-Diacyl-sn-glycerol (dihexadec-9-enoyl, n-C16:1) [periplasm] → 1,2-Diacyl-sn-glycerol (dihexadec-9-enoyl, n-C16:1) [cytosol]

6. 1,2 diacylglycerol transport via flipping (periplasm to cytoplasm, n-C18:0) (12DGR180tipp)
   1,2-Diacyl-sn-glycerol (dioctadecanoyl, n-C18:0) [periplasm] → 1,2-Diacyl-sn-glycerol (dioctadecanoyl, n-C18:0) [cytosol]

7. 1,2 diacylglycerol transport via flipping (periplasm to cytoplasm, n-C18:1) (12DGR181tipp)
   1,2-Diacyl-sn-glycerol (dioctadec-11-enoyl, n-C18:1) [periplasm] → 1,2-Diacyl-sn-glycerol (dioctadec-11-enoyl, n-C18:1) [cytosol]

8. 2 5 diketo D gluconate transport via proton symport  reversible  periplasm (25DKGLCNt2rpp)
   2,5-diketo-D-gluconate [periplasm] + H+ [periplasm] → 2,5-diketo-D-gluconate [cytosol] + H+ [cytosol]

9. 2-Acyl-sn-glycero-3-phosphatidate (n-C14:1) transporter via facilitated diffusion (periplasm) (2AGPA141tipp)
   2-tetradec-7-enoyl-sn-glycerol 3-phosphate [periplasm] → 2-tetradec-7-enoyl-sn-glycerol 3-phosphate [cytosol]

10. 2-Acyl-sn-glycero-3-phosphoethanolamine (n-C12:0) transporter via facilitated diffusion (periplasm) (2AGPE120tipp)
   2-Acyl-sn-glycero-3-phosphoethanolamine (n-C12:0) [periplasm] → 2-Acyl-sn-glycero-3-phosphoethanolamine (n-C12:0) [cytosol]

11. 2-Acyl-sn-glycero-3-phosphoethanolamine (n-C14:0) transporter via facilitated diffusion (periplasm) (2AGPE140tipp)
   2-Acyl-sn-glycero-3-phosphoethanolamine (n-C14:0) [periplasm] → 2-Acyl-sn-glycero-3-phosphoethanolamine (n-C14:0) [cytosol]

12. 2-Acyl-sn-glycero-3-phosphoethanolamine (n-C14:1) transporter via facilitated diffusion (periplasm) (2AGPE141tipp)
   2-Acyl-sn-glycero-3-phosphoethanolamine (n-C14:1) [periplasm] → 2-Acyl-sn-glycero-3-phosphoethanolamine (n-C14:1) [cytosol]

13. 2-Acyl-sn-glycero-3-phosphoethanolamine (n-C16:0) transporter via facilitated diffusion (periplasm) (2AGPE160tipp)
   2-Acyl-sn-glycero-3-phosphoethanolamine (n-C16:0) [periplasm] → 2-Acyl-sn-glycero-3-phosphoethanolamine (n-C16:0) [cytosol]

14. 2-Acyl-sn-glycero-3-phosphoethanolamine (n-C16:1) transporter via facilitated diffusion (periplasm) (2AGPE161tipp)
   2-Acyl-sn-glycero-3-phosphoethanolamine (n-C16:1) [periplasm] → 2-Acyl-sn-glycero-3-phosphoethanolamine (n-C16:1) [cytosol]

15. 2-Acyl-sn-glycero-3-phosphoethanolamine (n-C18:0) transporter via facilitated diffusion (periplasm) (2AGPE180tipp)
   2-Acyl-sn-glycero-3-phosphoethanolamine (n-C18:0) [periplasm] → 2-Acyl-sn-glycero-3-phosphoethanolamine (n-C18:0) [cytosol]

16. 2-Acyl-sn-glycero-3-phosphoethanolamine (n-C18:1) transporter via facilitated diffusion (periplasm) (2AGPE181tipp)
   2-Acyl-sn-glycero-3-phosphoethanolamine (n-C18:1) [periplasm] → 2-Acyl-sn-glycero-3-phosphoethanolamine (n-C18:1) [cytosol]

17. Na+/Isovalerate symport (periplasm) (3MBt4pp)
   3-Methylbutanoic acid [periplasm] + Sodium [periplasm] → 3-Methylbutanoic acid [cytosol] + Sodium [cytosol]

18. 4-hydroxybenzoate transport out via antiporter (4HBZt3pp)
   4-Hydroxybenzoate [cytosol] + H+ [periplasm] → 4-Hydroxybenzoate [periplasm] + H+ [cytosol]
   Genes: k141_105_57

19. Acetaldehyde reversible transport (periplasm) (ACALDtpp)
   Acetaldehyde [periplasm] ⇌ Acetaldehyde [cytosol]
   Genes: none (spontaneous)

20. N-Acetyl-D-glucosamine transport via PEP:Pyr PTS  (periplasm) (ACGAptspp)
   N-Acetyl-D-glucosamine [periplasm] + Phosphoenolpyruvate [cytosol] → N-Acetyl-D-glucosamine 6-phosphate [cytosol] + Pyruvate [cytosol]
   Genes: k141_14_3

21. Na+/Acetate symport (periplasm) (ACt4pp)
   Acetate [periplasm] + Sodium [periplasm] → Acetate [cytosol] + Sodium [cytosol]

22. Adenine transport via proton symport (reversible) (periplasm) (ADEt2rpp)
   Adenine [periplasm] + H+ [periplasm] → Adenine [cytosol] + H+ [cytosol]
   Genes: k141_188_69

23. Adenosine transport in via proton symport (periplasm) (ADNt2pp)
   Adenosine [periplasm] + H+ [periplasm] → Adenosine [cytosol] + H+ [cytosol]
   Genes: k141_180_22

24. AEP transport via ABC system periplasm (AEPabcpp)
   2-Aminoethylphosphonate [periplasm] + ATP [cytosol] + H2O [cytosol] → 2-Aminoethylphosphonate [cytosol] + ADP [cytosol] + H+ [cytosol] + Phosphate [cytosol]
   Genes: k141_176_7

25. Ampicilin transport  periplasm (APCtpp)
   Ampicillin [periplasm] → Ampicillin [cytosol]

26. L-arabinose transport via ABC system (periplasm) (ARBabcpp), EC 3.6.3.17
   L-Arabinose [periplasm] + ATP [cytosol] + H2O [cytosol] → ADP [cytosol] + L-Arabinose [cytosol] + H+ [cytosol] + Phosphate [cytosol]
   Genes: k141_143_134

27. L-arabinose transport via proton symport (periplasm) (ARBt2rpp)
   L-Arabinose [periplasm] + H+ [periplasm] → L-Arabinose [cytosol] + H+ [cytosol]
   Genes: k141_21_47

28. Arginine/agmatine antiport (periplasm) (ARGAGMt7pp)
   Agmatine [cytosol] + L-Arginine [periplasm] ⇌ Agmatine [periplasm] + L-Arginine [cytosol]

29. L-arginine transport via ABC system (periplasm) (ARGabcpp), EC 3.6.3.21
   L-Arginine [periplasm] + ATP [cytosol] + H2O [cytosol] → ADP [cytosol] + L-Arginine [cytosol] + H+ [cytosol] + Phosphate [cytosol]
   Genes: k141_143_12 or k141_176_7 or k141_180_26

30. Arsenate reversible transport via symport (periplasm) (ASO4rt2rpp)
   Arsenate [periplasm] + H+ [periplasm] → Arsenate [cytosol] + H+ [cytosol]
   Genes: k141_186_23

31. L-aspartate transport via ABC system (periplasm) (ASPabcpp), EC 3.6.3.21
   L-Aspartate [periplasm] + ATP [cytosol] + H2O [cytosol] → ADP [cytosol] + L-Aspartate [cytosol] + H+ [cytosol] + Phosphate [cytosol]
   Genes: k141_143_12 or k141_176_7 or k141_24_103

32. L-aspartate uptake via facillitated diffusion (ASPtpp)
   L-Aspartate [periplasm] ⇌ L-Aspartate [cytosol]
   Genes: k141_99_255

33. Succinate:aspartate antiporter (periplasm) (SUCASPtpp)
   L-Aspartate [periplasm] + Succinate [cytosol] ⇌ L-Aspartate [cytosol] + Succinate [periplasm]
   Genes: k141_101_61

34. Succinate transport via diffusion in (periplasm) (SUCCt1pp)
   Succinate [periplasm] ⇌ Succinate [cytosol]
   Genes: k141_99_255

35. Succinate:fumarate antiporter (periplasm) (SUCFUMtpp)
   Fumarate [periplasm] + Succinate [cytosol] ⇌ Fumarate [cytosol] + Succinate [periplasm]
   Genes: k141_101_61

36. Fumarate transport via diffusion in (periplasm) (FUMt1pp)
   Fumarate [periplasm] ⇌ Fumarate [cytosol]
   Genes: k141_99_255

37. Succintate transport via proton symport (3 H) (periplasm) (SUCCt2_3pp)
   3 H+ [periplasm] + Succinate [periplasm] → 3 H+ [cytosol] + Succinate [cytosol]
   Genes: k141_101_61

38. Succinate:malate antiporter (periplasm) (SUCMALtpp)
   L-Malate [periplasm] + Succinate [cytosol] ⇌ L-Malate [cytosol] + Succinate [periplasm]
   Genes: k141_101_61

39. Succinate:D-tartrate antiporter (periplasm) (SUCTARTtpp)
   Succinate [cytosol] + D-tartrate [periplasm] ⇌ Succinate [periplasm] + D-tartrate [cytosol]
   Genes: k141_101_61

40. D Tartrate facilitated transport periplasm (TARTRDtpp)
   D-tartrate [periplasm] ⇌ D-tartrate [cytosol]
   Genes: k141_176_27

41. L-asparate transport via proton symport (3 H) (periplasm) (ASPt2_3pp)
   L-Aspartate [periplasm] + 3 H+ [periplasm] → L-Aspartate [cytosol] + 3 H+ [cytosol]
   Genes: k141_101_61

42. Butyrate transport via sodium symport (periplasm) (BUTt4pp)
   Butyrate (n-C4:0) [periplasm] + Sodium [periplasm] → Butyrate (n-C4:0) [cytosol] + Sodium [cytosol]

43. Benzoate transport in via proton symport (periplasm) (BZt1pp)
   Benzoate [periplasm] + H+ [periplasm] → Benzoate [cytosol] + H+ [cytosol]

44. Calcium transport via ABC system (periplasm) (CA2abcpp), EC 3.6.3.8
   ATP [cytosol] + Calcium [periplasm] + H2O [cytosol] → ADP [cytosol] + Calcium [cytosol] + H+ [cytosol] + Phosphate [cytosol]
   Genes: k141_37_1

45. Choline transport via ABC system (periplasm) (CHLabcpp)
   ATP [cytosol] + Choline [periplasm] + H2O [cytosol] → ADP [cytosol] + Choline [cytosol] + H+ [cytosol] + Phosphate [cytosol]
   Genes: k141_24_43 or (k141_24_43 and k141_24_44)

46. Chloramphenicol transport via diffusion  periplasm to cytosol (CMt2ppi)
   Chloramphenicol [periplasm] → Chloramphenicol [cytosol]

47. CO2 transporter via diffusion (periplasm) (CO2tpp)
   CO2 [periplasm] ⇌ CO2 [cytosol]
   Genes: none (spontaneous)

48. Crotonobetaine transport via ABC system (periplasm) (CTBTabcpp)
   ATP [cytosol] + Crotonobetaine [periplasm] + H2O [cytosol] → ADP [cytosol] + Crotonobetaine [cytosol] + H+ [cytosol] + Phosphate [cytosol]
   Genes: k141_24_43 and k141_24_44

49. Cronobetaine outward transport (H+ antiport) (CTBTt2rpp)
   Crotonobetaine [periplasm] + H+ [periplasm] ⇌ Crotonobetaine [cytosol] + H+ [cytosol]

50. Copper transport via ABC system (periplasm) (CUabcpp), EC 3.6.3.4
   ATP [cytosol] + Copper [periplasm] + H2O [cytosol] → ADP [cytosol] + Copper [cytosol] + H+ [cytosol] + Phosphate [cytosol]
   Genes: k141_39_71 or k141_99_218

51. Cytidine transport in via proton symport (periplasm) (CYTDt2pp)
   Cytidine [periplasm] + H+ [periplasm] → Cytidine [cytosol] + H+ [cytosol]
   Genes: k141_180_22

52. Co transport via diffusion (periplasm to cytosol) (Cotpp)
   Carbon monoxide [periplasm] ⇌ Carbon monoxide [cytosol]
   Genes: none (spontaneous)

53. Deoxyadenosine transport in via proton symport (periplasm) (DADNt2pp)
   Deoxyadenosine [periplasm] + H+ [periplasm] → Deoxyadenosine [cytosol] + H+ [cytosol]
   Genes: k141_180_22

54. D-alanine transport via ABC peptide transporter (DALAabcpp)
   D-Alanine [periplasm] + ATP [cytosol] + H2O [cytosol] → ADP [cytosol] + D-Alanine [cytosol] + H+ [cytosol] + Phosphate [cytosol]
   Genes: k141_0_19

55. Deoxycytidine transport in via proton symport (periplasm) (DCYTt2pp)
   Deoxycytidine [periplasm] + H+ [periplasm] → Deoxycytidine [cytosol] + H+ [cytosol]
   Genes: k141_180_22

56. Deoxyguanosine transport in via proton symport (periplasm) (DGSNt2pp)
   Deoxyguanosine [periplasm] + H+ [periplasm] → Deoxyguanosine [cytosol] + H+ [cytosol]
   Genes: k141_180_22

57. Deoxyinosine transport in via proton symport (periplasm) (DINSt2pp)
   Deoxyinosine [periplasm] + H+ [periplasm] → Deoxyinosine [cytosol] + H+ [cytosol]
   Genes: k141_180_22

58. Deoxy D ribose transport via proton symport periplasm (DRIBtpp)
   Deoxyribose [periplasm] + H+ [periplasm] → Deoxyribose [cytosol] + H+ [cytosol]
   Genes: k141_96_31

59. Deoxyuridine transport in via proton symport (periplasm) (DURIt2pp)
   Deoxyuridine [periplasm] + H+ [periplasm] → Deoxyuridine [cytosol] + H+ [cytosol]
   Genes: k141_180_22

60. 1-deoxy-d-xyluose transport (DXYLUDtpp)
   1-deoxy-D-xylulose [periplasm] + H+ [periplasm] → 1-deoxy-D-xylulose [cytosol] + H+ [cytosol]

61. D-lactate transport via proton symport (periplasm) (D_LACt2pp)
   H+ [periplasm] + D-Lactate [periplasm] → H+ [cytosol] + D-Lactate [cytosol]
   Genes: k141_186_18

62. Ethanolamine transport in via proton symport (ETHAt2pp)
   Ethanolamine [periplasm] + H+ [periplasm] → Ethanolamine [cytosol] + H+ [cytosol]
   Genes: k141_111_143

63. Ethanol reversible transport via diffusion (periplasm) (ETOHtrpp)
   Ethanol [periplasm] ⇌ Ethanol [cytosol]
   Genes: none (spontaneous)

64. Fatty-acid--CoA ligase (pentanoate / valerate transport via vectoral Co-A coupling) (FACOAL50t2pp)
   ATP [cytosol] + CoA [cytosol] + H+ [periplasm] + Pentanoate [periplasm] → AMP [cytosol] + H+ [cytosol] + Diphosphate [cytosol] + Pentanoyl-CoA [cytosol]
   Genes: k141_146_4 or k141_186_10

65. Formaldehyde transport via diffusion (periplasm) (FALDtpp)
   Formaldehyde [periplasm] ⇌ Formaldehyde [cytosol]
   Genes: none (spontaneous)

66. Iron (III) transport via ABC system (GTP) (periplasm) (FE3Gabcpp)
   Iron (Fe3+) [periplasm] + GTP [cytosol] + H2O [cytosol] → Iron (Fe3+) [cytosol] + GDP [cytosol] + H+ [cytosol] + Phosphate [cytosol]
   Genes: k141_168_71

67. Enterochelin transport2 via ABC system periplasm (FEENTER2tpp)
   ATP [cytosol] + Enterochelin [cytosol] + H2O [cytosol] → ADP [cytosol] + Enterochelin [periplasm] + H+ [cytosol] + Phosphate [cytosol]
   Genes: k141_99_184

68. Fructose transport via PEP:Pyr PTS (f6p generating) (periplasm) (FRUpts2pp)
   D-Fructose [periplasm] + Phosphoenolpyruvate [cytosol] → D-Fructose 6-phosphate [cytosol] + Pyruvate [cytosol]
   Genes: k141_14_3

69. D-fructose transport via PEP:Pyr PTS (periplasm) (FRUptspp)
   D-Fructose [periplasm] + Phosphoenolpyruvate [cytosol] → D-Fructose 1-phosphate [cytosol] + Pyruvate [cytosol]
   Genes: k141_14_3

70. L-fucose transport via proton symport (periplasm) (FUCtpp)
   L-Fucose [periplasm] + H+ [periplasm] → L-Fucose [cytosol] + H+ [cytosol]
   Genes: k141_103_11

71. Fumarate transport via proton symport (3 H) (periplasm) (FUMt2_3pp)
   Fumarate [periplasm] + 3 H+ [periplasm] → Fumarate [cytosol] + 3 H+ [cytosol]
   Genes: k141_101_61

72. D-galactarte transport via proton symport, reversible (periplasm) (GALCTt2rpp)
   D-Galactarate [periplasm] + H+ [periplasm] → D-Galactarate [cytosol] + H+ [cytosol]
   Genes: k141_21_3

73. D-galactose transport via ABC system (periplasm) (GALabcpp), EC 3.6.3.17
   ATP [cytosol] + D-Galactose [periplasm] + H2O [cytosol] → ADP [cytosol] + D-Galactose [cytosol] + H+ [cytosol] + Phosphate [cytosol]
   Genes: k141_23_30

74. D-glucose transport via ABC system (periplasm) (GLCabcpp), EC 3.6.3.17
   ATP [cytosol] + D-Glucose [periplasm] + H2O [cytosol] → ADP [cytosol] + D-Glucose [cytosol] + H+ [cytosol] + Phosphate [cytosol]
   Genes: k141_180_26 or k141_23_30

75. D-glucose transport via PEP:Pyr PTS (periplasm) (GLCptspp)
   D-Glucose [periplasm] + Phosphoenolpyruvate [cytosol] → D-Glucose 6-phosphate [cytosol] + Pyruvate [cytosol]
   Genes: k141_14_3

76. D-glucose transport in via proton symport (periplasm) (GLCt2pp)
   D-Glucose [periplasm] + H+ [periplasm] → D-Glucose [cytosol] + H+ [cytosol]
   Genes: k141_21_47

77. L-glutamine transport via ABC system (periplasm) (GLNabcpp), EC 3.6.3.21
   ATP [cytosol] + L-Glutamine [periplasm] + H2O [cytosol] → ADP [cytosol] + L-Glutamine [cytosol] + H+ [cytosol] + Phosphate [cytosol]
   Genes: k141_143_12 or k141_66_31

78. 4-aminobutyrate/glutamate antiport (periplasm) (GLUABUTt7pp)
   4-Aminobutanoate [cytosol] + L-Glutamate [periplasm] ⇌ 4-Aminobutanoate [periplasm] + L-Glutamate [cytosol]
   Genes: k141_143_57

79. L-glutamate transport via ABC system (periplasm) (GLUabcpp), EC 3.6.3.21
   ATP [cytosol] + L-Glutamate [periplasm] + H2O [cytosol] → ADP [cytosol] + L-Glutamate [cytosol] + H+ [cytosol] + Phosphate [cytosol]
   Genes: k141_143_12 or k141_176_7 or k141_24_103

80. Glycolate transport via proton symport, reversible (periplasm) (GLYCLTt2rpp)
   Glycolate [periplasm] + H+ [periplasm] → Glycolate [cytosol] + H+ [cytosol]
   Genes: k141_186_18

81. Glycerol transport via channel (periplasm) (GLYCtpp)
   Glycerol [cytosol] ⇌ Glycerol [periplasm]
   Genes: none (spontaneous)

82. Glutathione export via ABC system (cytoplasm to periplasm) (GTHRDabc2pp)
   ATP [cytosol] + Reduced glutathione [cytosol] + H2O [cytosol] → ADP [cytosol] + Reduced glutathione [periplasm] + H+ [cytosol] + Phosphate [cytosol]
   Genes: k141_11_61 or k141_99_184 or (k141_11_61 and k141_127_54) or (k141_11_61 and k141_99_184)

83. Guanine transport in via proton symport (periplasm) (GUAt2pp)
   Guanine [periplasm] + H+ [periplasm] → Guanine [cytosol] + H+ [cytosol]
   Genes: k141_188_69

84. Guanine transport via diffusion (periplasm) (GUAtpp)
   Guanine [periplasm] ⇌ Guanine [cytosol]
   Genes: k141_188_69

85. H2O transport via diffusion (periplasm) (H2Otpp)
   H2O [periplasm] ⇌ H2O [cytosol]
   Genes: none (spontaneous)

86. Hydrogen transport diffusion (periplasm) (H2tpp)
   Hydrogen [periplasm] ⇌ Hydrogen [cytosol]
   Genes: none (spontaneous)

87. Mercury  Hg2  transport via diffusion  periplasm to cytoplasm (HG2tppi)
   Mercury charged 2 [periplasm] → Mercury charged 2 [cytosol]

88. L-isoleucine transport via ABC system (periplasm) (ILEabcpp)
   ATP [cytosol] + H2O [cytosol] + L-Isoleucine [periplasm] → ADP [cytosol] + H+ [cytosol] + L-Isoleucine [cytosol] + Phosphate [cytosol]
   Genes: k141_0_19 or k141_176_7 or k141_176_9 or (k141_143_134 and k141_176_9) or (k141_176_9 and k141_24_103)

89. Indole transport via proton symport, irreversible (periplasm) (INDOLEt2pp)
   H+ [periplasm] + Indole [periplasm] → H+ [cytosol] + Indole [cytosol]
   Genes: k141_160_15 or (k141_160_15 and k141_65_58)

90. L-alanyl-L-glutamate transport in via proton symport (periplasm) (LALALGLUtpp)
   L-alanine-L-glutamate [periplasm] + H+ [periplasm] → L-alanine-L-glutamate [cytosol] + H+ [cytosol]

91. L-leucine transport via ABC system (periplasm) (LEUabcpp)
   ATP [cytosol] + H2O [cytosol] + L-Leucine [periplasm] → ADP [cytosol] + H+ [cytosol] + L-Leucine [cytosol] + Phosphate [cytosol]
   Genes: k141_0_19 or k141_176_7 or k141_176_9 or (k141_143_134 and k141_176_9) or (k141_176_9 and k141_24_103)

92. L-Lyxose transport via proton symport (periplasm) (LYXt2pp)
   H+ [periplasm] + L-Lyxose [periplasm] → H+ [cytosol] + L-Lyxose [cytosol]
   Genes: k141_146_27

93. L-lactate reversible transport via proton symport (periplasm) (L_LACt2rpp)
   H+ [periplasm] + L-Lactate [periplasm] → H+ [cytosol] + L-Lactate [cytosol]
   Genes: k141_186_18

94. Malate transport via proton symport (3 H) (periplasm) (MALt2_3pp)
   3 H+ [periplasm] + L-Malate [periplasm] → 3 H+ [cytosol] + L-Malate [cytosol]
   Genes: k141_101_61

95. Melibiose transport in via symport (periplasm) (MELIBt2pp)
   H+ [periplasm] + Melibiose [periplasm] → H+ [cytosol] + Melibiose [cytosol]
   Genes: k141_31_74

96. Methanol reversible transport via diffusion (periplasm) (MEOHtrpp)
   Methanol [periplasm] ⇌ Methanol [cytosol]
   Genes: none (spontaneous)

97. 1-O-methyl-Beta-D-glucuronate transport via proton symport (periplasm) (METGLCURt2pp)
   H+ [periplasm] + 1-O-methyl-Beta-D-glucuronate [periplasm] → H+ [cytosol] + 1-O-methyl-Beta-D-glucuronate [cytosol]
   Genes: k141_31_74

98. L-methionine transport via ABC system (periplasm) (METabcpp)
   ATP [cytosol] + H2O [cytosol] + L-Methionine [periplasm] → ADP [cytosol] + H+ [cytosol] + L-Methionine [cytosol] + Phosphate [cytosol]
   Genes: k141_176_7 or k141_48_23 or k141_66_22 or k141_89_28 or (k141_118_14 and k141_66_22) or (k141_118_14 and k141_89_28)

99. Magnesium transport in via proton symport (periplasm) (MGt2pp)
   H+ [periplasm] + Magnesium [periplasm] → H+ [cytosol] + Magnesium [cytosol]
   Genes: k141_186_28

100. Passive diffusion (M_XYLtpp)
   M-Xylene [periplasm] ⇌ M-Xylene [cytosol]

101. Nitrogen exchange, diffusion (periplasm) (N2trpp)
   Nitrogen [periplasm] ⇌ Nitrogen [cytosol]

102. Ammonia transport out via proton antiport (NH4t3pp)
   H+ [periplasm] + Ammonium [cytosol] → H+ [cytosol] + Ammonium [periplasm]
   Genes: k141_101_17

103. Nitrate transport via ABC system (periplasm) (NO3abcpp), EC 3.6.3.26
   ATP [cytosol] + H2O [cytosol] + Nitrate [periplasm] → ADP [cytosol] + H+ [cytosol] + Nitrate [cytosol] + Phosphate [cytosol]
   Genes: k141_0_40 or k141_102_95

104. Ornithine transport via ABC system (periplasm) (ORNabcpp), EC 3.6.3.21
   ATP [cytosol] + H2O [cytosol] + Ornithine [periplasm] → ADP [cytosol] + H+ [cytosol] + Ornithine [cytosol] + Phosphate [cytosol]
   Genes: k141_180_26 or k141_96_42

105. Phosphatidate transport via ABC system (n-C12:0, periplasm) (PA120abcpp)
   ATP [cytosol] + H2O [cytosol] + 1,2-didodecanoyl-sn-glycerol 3-phosphate [cytosol] → ADP [cytosol] + H+ [cytosol] + 1,2-didodecanoyl-sn-glycerol 3-phosphate [periplasm] + Phosphate [cytosol]
   Genes: k141_99_184

106. Phosphatidate transport via ABC system (n-C14:0, periplasm) (PA140abcpp)
   ATP [cytosol] + H2O [cytosol] + 1,2-ditetradecanoyl-sn-glycerol 3-phosphate [cytosol] → ADP [cytosol] + H+ [cytosol] + 1,2-ditetradecanoyl-sn-glycerol 3-phosphate [periplasm] + Phosphate [cytosol]
   Genes: k141_99_184